One subsystem of scoGEM, a genome-scale metabolic model of Streptomyces coelicolor A3(2): 1 reaction and 2 genes.
The model file names no subsystems; reactions are grouped by the subsystem or pathway that their identifiers have in BiGG, VMH, KEGG or MetaCyc, so a group may be only a fragment of its pathway.

- cholest-4-en-3-one + H+ + NADH + O2 => (25S)-26-hydroxycholest-4-en-3-one + H2O + NAD+ in the cytoplasm. cholest-4-en-3-one,NADH:oxygen oxidoreductase (26-hydroxylating), encoded by SCO0583 or SCO3636.

Genes: SCO0583, SCO3636

Subsystem: Steroid degradation